Valine, leucine and isoleucine biosynthesis - Halomonas sp. H5
KEGG pathway hphz00290
Organism: Halomonas sp. H5 (Prokaryotes > Bacteria > other Gammaproteobacteria > Halomonas)
Projected from a reference pathway through KEGG orthologs, so not all of it need apply to this organism.
Only part of this genome's gene assignments is listed here.
Class: Metabolism > Amino acid metabolism

Isoleucine biosynthesis, threonine => 2-oxobutanoate => isoleucine (module M00570, complete in this genome):
1) L-Threonine => 2-Oxobutanoate. L-Threonine <=> 2-Oxobutanoate + Ammonia (R00996, EC 4.3.1.19). Catalysed by threonine dehydratase: ilvA (ACQ1W9_00095), eutB (ACQ1W9_04930).
2) 2-Oxobutanoate => (S)-2-Aceto-2-hydroxybutanoate. Pyruvate + 2-Oxobutanoate <=> (S)-2-Aceto-2-hydroxybutanoate + CO2 (R08648, EC 2.2.1.6). Catalysed by acetolactate synthase I/III small subunit: ilvN (ACQ1W9_01545).
3) (S)-2-Aceto-2-hydroxybutanoate <=> (R)-3-Hydroxy-3-methyl-2-oxopentanoate (R05069, EC 1.1.1.86). Catalysed by ketol-acid reductoisomerase: ilvC (ACQ1W9_01555).
4) (R)-3-Hydroxy-3-methyl-2-oxopentanoate <=> (R)-2,3-Dihydroxy-3-methylpentanoate. (R)-2,3-Dihydroxy-3-methylpentanoate + NADP+ <=> (R)-3-Hydroxy-3-methyl-2-oxopentanoate + NADPH + H+ (R05068, EC 1.1.1.86). Catalysed by ketol-acid reductoisomerase: ilvC.
5) (R)-2,3-Dihydroxy-3-methylpentanoate => (S)-3-Methyl-2-oxopentanoic acid. Reaction R05070.
6) (S)-3-Methyl-2-oxopentanoic acid => L-Isoleucine. Reaction R02199.

Further reactions:
  Pyruvate => (S)-2-Acetolactate. (S)-2-Acetolactate + CO2 <=> 2 Pyruvate (R00226, EC 2.2.1.6). Catalysed by acetolactate synthase I/III small subunit: ilvN.
  (S)-2-Acetolactate <=> 3-Hydroxy-3-methyl-2-oxobutanoic acid (R05071, EC 1.1.1.86). Catalysed by ketol-acid reductoisomerase: ilvC.
  3-Hydroxy-3-methyl-2-oxobutanoic acid <=> (R)-2,3-Dihydroxy-3-methylbutanoate. (R)-2,3-Dihydroxy-3-methylbutanoate + NADP+ <=> 3-Hydroxy-3-methyl-2-oxobutanoic acid + NADPH + H+ (R04440, EC 1.1.1.86). Catalysed by ketol-acid reductoisomerase: ilvC.
  (R)-2-Methylmalate => 2-Methylmaleate. (R)-2-Methylmalate <=> 2-Methylmaleate + H2O (R03896, EC 4.2.1.35). Catalysed by 3-isopropylmalate/(R)-2-methylmalate dehydratase small subunit: leuD (ACQ1W9_07975).
  2-Methylmaleate => D-erythro-3-Methylmalate. 2-Methylmaleate + H2O <=> D-erythro-3-Methylmalate (R03898, EC 4.2.1.35). Catalysed by 3-isopropylmalate/(R)-2-methylmalate dehydratase small subunit: leuD.
  D-erythro-3-Methylmalate => 2-Oxobutanoate. 2-Oxobutanoate + CO2 + NADH + H+ <=> D-erythro-3-Methylmalate + NAD+ (R00994, EC 1.1.1.85). Catalysed by 3-isopropylmalate dehydrogenase: leuB (ACQ1W9_07980).
  alpha-Isopropylmalate <=> 2-Isopropylmaleate. alpha-Isopropylmalate <=> 2-Isopropylmaleate + H2O (R03968, EC 4.2.1.33). Catalysed by 3-isopropylmalate/(R)-2-methylmalate dehydratase small subunit: leuD.
  (2R,3S)-3-Isopropylmalate <=> 2-Isopropylmaleate. (2R,3S)-3-Isopropylmalate <=> 2-Isopropylmaleate + H2O (R04001, EC 4.2.1.33). Catalysed by 3-isopropylmalate/(R)-2-methylmalate dehydratase small subunit: leuD.
  (2R,3S)-3-Isopropylmalate <=> (2S)-2-Isopropyl-3-oxosuccinate. (2R,3S)-3-Isopropylmalate + NAD+ <=> (2S)-2-Isopropyl-3-oxosuccinate + NADH + H+ (R04426, EC 1.1.1.85). Catalysed by 3-isopropylmalate dehydrogenase: leuB.

Modules complete in this genome:
  Isoleucine biosynthesis, threonine => 2-oxobutanoate => isoleucine (M00570)
